Lactobacillus capillatus DSM 19910 (Tjmoutinho/Lactobacillus): Drug metabolism - cytochrome P450
Organism: Liquorilactobacillus capillatus DSM 19910
3 reactions and 1 gene.
The model file names no subsystems; reactions are grouped by the subsystem or pathway that their identifiers have in BiGG, VMH, KEGG or MetaCyc, so a group may be only a fragment of its pathway.

- NAD + 4-Hydroxy-5-phenyltetrahydro-1,3-oxazin-2-one ⇌ NADH + H+ + 5-Phenyl-1,3-oxazinane-2,4-dione in the cytosol. 4-hydroxy-5-phenyltetrahydro-1,3-oxazin-2-one:NAD+ oxidoreductase (EC 1.1.1.1), encoded by 1423731_._3_._peg_._1851.
- NADH + H+ + Aldophosphamide ⇌ NAD + Alcophosphamide in the cytosol. alcophosphamide:NAD+ oxidoreductase (EC 1.1.1.1), encoded by 1423731_._3_._peg_._1851.
- NAD + 2-Phenyl-1,3-propanediol monocarbamate ⇌ NADH + H+ + 3-Carbamoyl-2-phenylpropionaldehyde in the cytosol. 2-phenyl-1,3-propanediol monocarbamate:NAD+ oxidoreductase (EC 1.1.1.1), encoded by 1423731_._3_._peg_._1851.